A KEGG organism pathway
Organism: Dactylosporangium aurantiacum (Prokaryotes > Bacteria > Actinomycetota > Dactylosporangium) (part 9 of 9)
Derived from the reference map by orthology, which does not show that the pathway is active here.

Further reactions
  O-Acetyl-L-homoserine <=> L-Homocysteine. O-Acetyl-L-homoserine + Hydrogen sulfide <=> L-Homocysteine + Acetate (R01287, EC 2.5.1.49). Catalysed by O-acetylhomoserine (thiol)-lyase: Daura_25585.
  1,4-beta-D-Xylan <=> D-Xylose. D-Xylose + 1,4-beta-D-Xylan <=> 1,4-beta-D-Xylan + H2O (R01433, EC 3.2.1.37). Catalysed by xylan 1,4-beta-xylosidase: Daura_18560, Daura_34610.
  2-Dehydro-3-deoxy-D-xylonate <=> 2,5-Dioxopentanoate. 2-Dehydro-3-deoxy-D-xylonate <=> 2,5-Dioxopentanoate + H2O (R09186, EC 4.2.1.141). Catalysed by 2-dehydro-3-deoxy-D-arabinonate dehydratase: Daura_21335.
  D-Xylose <=> D-Xylulose (R01432, EC 5.3.1.5). Catalysed by xylose isomerase: xylA.
  D-Xylose <=> Xylitol. Xylitol + Oxygen <=> D-Xylose + Hydrogen peroxide (R07152, EC 1.1.3.41). Catalysed by alditol oxidase: Daura_07430.
  Cob(I)alamin <=> Cobamide coenzyme. ATP + Cob(I)alamin <=> Triphosphate + Cobamide coenzyme (R01492, EC 2.5.1.17). Catalysed by cob(I)alamin adenosyltransferase: Daura_06750; cob(I)alamin adenosyltransferase: cobO.
  Deoxycytidine <=> dCMP. dCMP + H2O <=> Deoxycytidine + Orthophosphate (R01664, EC 3.1.3.5). Catalysed by 5'-nucleotidase: Daura_05450; 5'-nucleotidase: Daura_09910; 5'/3'-nucleotidase: Daura_08365.
  Pyridoxal <=> Pyridoxine. Pyridoxine + NADP+ <=> Pyridoxal + NADPH + H+ (R01708, EC 1.1.1.65). Catalysed by pyridoxine 4-dehydrogenase: Daura_11550, Daura_14335, Daura_16720.
  Pyridoxal <=> Pyridoxamine. Pyridoxamine + H2O + Oxygen <=> Pyridoxal + Ammonia + Hydrogen peroxide (R01710, EC 1.4.3.5). Catalysed by pyridoxamine 5'-phosphate oxidase: pdxH.
  Pyridoxal <=> Pyridoxine. Pyridoxine + Oxygen <=> Pyridoxal + Hydrogen peroxide (R01711, EC 1.4.3.5). Catalysed by pyridoxamine 5'-phosphate oxidase: pdxH.
  (R)-S-Lactoylglutathione <=> (R)-Lactate. (R)-S-Lactoylglutathione + H2O <=> Glutathione + (R)-Lactate (R01736, EC 3.1.2.6). Catalysed by hydroxyacylglutathione hydrolase: Daura_40860.
  O-Acetyl-L-homoserine <=> L-Homoserine. Acetyl-CoA + L-Homoserine <=> CoA + O-Acetyl-L-homoserine (R01776, EC 2.3.1.31). Catalysed by homoserine O-acetyltransferase/O-succinyltransferase: Daura_25580.
  O-Acetyl-L-homoserine <=> L-Homocysteine. O-Acetyl-L-homoserine + Thiosulfate + Thioredoxin + H+ <=> L-Homocysteine + Sulfite + Thioredoxin disulfide + Acetate (R02026). Catalysed by cystathionine gamma-synthase: Daura_47265; O-acetylhomoserine (thiol)-lyase: Daura_25585.
  Imidazole-4-acetaldehyde <=> Imidazole-4-acetate. Imidazole-4-acetaldehyde + NAD+ + H2O <=> Imidazole-4-acetate + NADH + H+ (R04065, EC 1.2.1.3). Catalysed by aldehyde dehydrogenase (NAD+): Daura_04455, Daura_41415.
  Mannitol <=> D-Mannitol 1-phosphate. D-Mannitol 1-phosphate + H2O <=> Mannitol + Orthophosphate (R02167, EC 3.1.3.22). Catalysed by mannitol-1-/sugar-/sorbitol-6-phosphatase: Daura_33305.
  Nicotinamide-beta-riboside <=> Nicotinamide. Nicotinamide-beta-riboside + Orthophosphate <=> Nicotinamide + alpha-D-Ribose 1-phosphate (R02294, EC 2.4.2.1). Catalysed by purine-nucleoside phosphorylase: deoD.
  Nicotinamide-beta-riboside <=> Nicotinamide D-ribonucleotide. Nicotinamide D-ribonucleotide + H2O <=> Nicotinamide-beta-riboside + Orthophosphate (R02323, EC 3.1.3.5). Catalysed by 5'-nucleotidase: Daura_05450; 5'-nucleotidase: Daura_09910; 5'/3'-nucleotidase: Daura_08365.
  Nicotinamide D-ribonucleotide <=> NAD+. NAD+ + H2O <=> AMP + Nicotinamide D-ribonucleotide (R00103, EC 3.6.1.22). Catalysed by NAD+ diphosphatase: nudC.
  Nicotinamide D-ribonucleotide <=> NAD+. ATP + Nicotinamide D-ribonucleotide <=> Diphosphate + NAD+ (R00137, EC 2.7.7.1, 2.7.7.18). Catalysed by nicotinate-nucleotide adenylyltransferase: nadD; HTH-type transcriptional regulator, transcriptional repressor of NAD biosynthesis genes: Daura_41240.
  Nicotinamide D-ribonucleotide <=> Nicotinate D-ribonucleotide. Nicotinamide D-ribonucleotide + H2O <=> Nicotinate D-ribonucleotide + Ammonia (R02322, EC 3.5.1.42). Catalysed by nicotinamide-nucleotide amidase: Daura_08180.
  Nicotinamide-beta-riboside <=> Nicotinamide D-ribonucleotide. ATP + Nicotinamide-beta-riboside <=> ADP + Nicotinamide D-ribonucleotide (R02324, EC 2.7.1.22). Catalysed by HTH-type transcriptional regulator, transcriptional repressor of NAD biosynthesis genes: Daura_41240.
  L-Rhamnose <=> L-Rhamnulose (R02437, EC 5.3.1.14). Catalysed by L-rhamnose isomerase / sugar isomerase: rhaI (Daura_41975).
  L-Rhamnulose <=> L-Rhamnulose 1-phosphate. ATP + L-Rhamnulose <=> ADP + L-Rhamnulose 1-phosphate (R03014, EC 2.7.1.5). Catalysed by rhamnulokinase: Daura_31945, Daura_41965.
  Deoxycytidine <=> Deoxyuridine. Deoxycytidine + H2O <=> Deoxyuridine + Ammonia (R02485, EC 3.5.4.5). Catalysed by cytidine deaminase: Daura_04390.
  Deoxyuridine <=> dUMP. ATP + Deoxyuridine <=> ADP + dUMP (R02099, EC 2.7.1.21). Catalysed by thymidine kinase: Daura_26680.
  Deoxyuridine <=> dUMP. dUMP + H2O <=> Deoxyuridine + Orthophosphate (R02102, EC 3.1.3.5). Catalysed by 5'-nucleotidase: Daura_05450; 5'-nucleotidase: Daura_09910; 5'/3'-nucleotidase: Daura_08365.
  Deoxyuridine <=> Uracil. Deoxyuridine + Orthophosphate <=> Uracil + 2-Deoxy-D-ribose 1-phosphate (R02484, EC 2.4.2.4, 2.4.2.1). Catalysed by thymidine phosphorylase: Daura_04395; purine-nucleoside phosphorylase: deoD.
  (R)-S-Lactoylglutathione <=> Methylglyoxal. (R)-S-Lactoylglutathione <=> Glutathione + Methylglyoxal (R02530, EC 4.4.1.5). Catalysed by lactoylglutathione lyase: Daura_19215.
  Mannitol <=> D-Mannitol 1-phosphate. Protein N(pi)-phospho-L-histidine + Mannitol <=> Protein histidine + D-Mannitol 1-phosphate (R02704, EC 2.7.1.197). Catalysed by mannitol PTS system EIIA component: Daura_25945; mannitol PTS system EIICBA or EIICB component: Daura_25935.
  beta-D-Fructose 6-phosphate <=> alpha-D-Glucose 6-phosphate. alpha-D-Glucose 6-phosphate <=> beta-D-Fructose 6-phosphate (R02740, EC 5.3.1.9). Catalysed by glucose-6-phosphate isomerase: pgi.
  2-Deoxy-D-ribose 5-phosphate <=> D-Glyceraldehyde 3-phosphate. 2-Deoxy-D-ribose 5-phosphate <=> D-Glyceraldehyde 3-phosphate + Acetaldehyde (R01066, EC 4.1.2.4). Catalysed by deoxyribose-phosphate aldolase: deoC (Daura_04460), deoC (Daura_14380).
  2-Deoxy-D-ribose 5-phosphate <=> Deoxyribose. 2-Deoxy-D-ribose 5-phosphate + ADP <=> Deoxyribose + ATP (R02750, EC 2.7.1.15). Catalysed by ribokinase: Daura_12065, Daura_33890.
  3-Oxoacyl-[acyl-carrier protein] <=> (3R)-3-Hydroxyacyl-[acyl-carrier protein]. (3R)-3-Hydroxyacyl-[acyl-carrier protein] + NADP+ <=> 3-Oxoacyl-[acyl-carrier protein] + NADPH + H+ (R02767, EC 1.1.1.100). Catalysed by 3-oxoacyl-[acyl-carrier protein] reductase: Daura_03605, fabG, Daura_09730, Daura_15465, Daura_29415, Daura_32700, Daura_44790, Daura_49860, Daura_49905, Daura_50065.
  UDP-N-acetylmuramoyl-L-alanyl-gamma-D-glutamyl-L-lysine <=> UDPMurNAc(oyl-L-Ala-D-gamma-Glu-L-Lys-D-Ala-D-Ala). ATP + UDP-N-acetylmuramoyl-L-alanyl-gamma-D-glutamyl-L-lysine + D-Alanyl-D-alanine <=> ADP + Orthophosphate + UDPMurNAc(oyl-L-Ala-D-gamma-Glu-L-Lys-D-Ala-D-Ala) (R04573, EC 6.3.2.10). Catalysed by UDP-N-acetylmuramoyl-tripeptide--D-alanyl-D-alanine ligase: murF.
  UDPMurNAc(oyl-L-Ala-D-gamma-Glu-L-Lys-D-Ala-D-Ala) <=> MurAc(oyl-L-Ala-D-gamma-Glu-L-Lys-D-Ala-D-Ala)-diphospho-undecaprenol. UDPMurNAc(oyl-L-Ala-D-gamma-Glu-L-Lys-D-Ala-D-Ala) + di-trans,poly-cis-Undecaprenyl phosphate <=> UMP + MurAc(oyl-L-Ala-D-gamma-Glu-L-Lys-D-Ala-D-Ala)-diphospho-undecaprenol (R05629, EC 2.7.8.13). Catalysed by phospho-N-acetylmuramoyl-pentapeptide-transferase: mraY.
  MurAc(oyl-L-Ala-D-gamma-Glu-L-Lys-D-Ala-D-Ala)-diphospho-undecaprenol <=> Undecaprenyl-diphospho-N-acetylmuramoyl-(N-acetylglucosamine)-L-alanyl-gamma-D-glutamyl-L-lysyl-D-alanyl-D-alanine. MurAc(oyl-L-Ala-D-gamma-Glu-L-Lys-D-Ala-D-Ala)-diphospho-undecaprenol + UDP-N-acetyl-alpha-D-glucosamine <=> Undecaprenyl-diphospho-N-acetylmuramoyl-(N-acetylglucosamine)-L-alanyl-gamma-D-glutamyl-L-lysyl-D-alanyl-D-alanine + UDP (R05662, EC 2.4.1.227). Catalysed by UDP-N-acetylglucosamine--N-acetylmuramyl-(pentapeptide) pyrophosphoryl-undecaprenol N-acetylglucosamine transferase: murG.
  Undecaprenyl-diphospho-N-acetylmuramoyl-(N-acetylglucosamine)-L-alanyl-gamma-D-glutamyl-L-lysyl-D-alanyl-D-alanine <=> Undecaprenyl-diphospho-N-acetylmuramoyl-(N-acetylglucosamine)-L-alanyl-D-isoglutaminyl-L-lysyl-D-alanyl-D-alanine. ATP + Undecaprenyl-diphospho-N-acetylmuramoyl-(N-acetylglucosamine)-L-alanyl-gamma-D-glutamyl-L-lysyl-D-alanyl-D-alanine + Ammonia <=> ADP + Orthophosphate + Undecaprenyl-diphospho-N-acetylmuramoyl-(N-acetylglucosamine)-L-alanyl-D-isoglutaminyl-L-lysyl-D-alanyl-D-alanine (R05030, EC 6.3.5.13). Catalysed by lipid II isoglutaminyl synthase (glutamine-hydrolysing): Daura_42660; lipid II isoglutaminyl synthase (glutamine-hydrolysing): Daura_42655.
  XTP <=> Xanthosine 5'-phosphate. XTP + H2O <=> Xanthosine 5'-phosphate + Diphosphate (R02720, EC 3.6.1.66). Catalysed by XTP/dITP diphosphohydrolase: rdgB.
  Pantetheine <=> Pantetheine 4'-phosphate. ATP + Pantetheine <=> ADP + Pantetheine 4'-phosphate (R02971, EC 2.7.1.33). Catalysed by type III pantothenate kinase: Daura_01270.
  UDP-N-acetylmuramoyl-L-alanine <=> UDP-N-acetylmuramate. ATP + UDP-N-acetylmuramate + L-Alanine <=> ADP + Orthophosphate + UDP-N-acetylmuramoyl-L-alanine (R03193, EC 6.3.2.8). Catalysed by UDP-N-acetylmuramate--alanine ligase: Daura_42605.
  O-Acetyl-L-homoserine <=> L-Cystathionine. O-Acetyl-L-homoserine + L-Cysteine <=> L-Cystathionine + Acetate (R03217, EC 2.5.1.48). Catalysed by cystathionine gamma-synthase: Daura_47265.
  4-Trimethylammoniobutanal <=> 4-Trimethylammoniobutanoate. 4-Trimethylammoniobutanal + NAD+ + H2O <=> 4-Trimethylammoniobutanoate + NADH + H+ (R03283, EC 1.2.1.3). Catalysed by aldehyde dehydrogenase (NAD+): Daura_04455, Daura_41415.
  2-Carboxy-2,5-dihydro-5-oxofuran-2-acetate <=> 3-Carboxy-cis,cis-muconate (R03307, EC 5.5.1.2). Catalysed by 3-carboxy-cis,cis-muconate cycloisomerase: Daura_09580, Daura_31290.
  3-Carboxy-cis,cis-muconate <=> 3,4-Dihydroxybenzoate. 3,4-Dihydroxybenzoate + Oxygen <=> 3-Carboxy-cis,cis-muconate (R01631, EC 1.13.11.3). Catalysed by protocatechuate 3,4-dioxygenase, alpha subunit: pcaG (Daura_31285); protocatechuate 3,4-dioxygenase, beta subunit: pcaH (Daura_31280).
  3'-AMP <=> Adenosine. 3'-AMP + H2O <=> Adenosine + Orthophosphate (R01562, EC 3.1.3.6). Catalysed by 5'/3'-nucleotidase: Daura_08365.
  3'-UMP <=> Uridine. 3'-UMP + H2O <=> Uridine + Orthophosphate (R01877, EC 3.1.3.6). Catalysed by 5'/3'-nucleotidase: Daura_08365.
  Carbamate <=> Carbamoyl phosphate. ATP + Carbamate <=> ADP + Carbamoyl phosphate (R01395, EC 6.3.5.5). Catalysed by carbamoyl-phosphate synthase large subunit: carB; carbamoyl-phosphate synthase small subunit: carA.
  D-Allose 6-phosphate <=> D-Allulose 6-phosphate (R09030, EC 5.3.1.6). Catalysed by ribose 5-phosphate isomerase B: Daura_12725, Daura_45995.
  L-Selenocysteine <=> L-Alanine + Hydrogen selenide. L-Selenocysteine + Reduced acceptor <=> Hydrogen selenide + L-Alanine + Acceptor (R03599, EC 4.4.1.16). Catalysed by cysteine desulfurase / selenocysteine lyase: Daura_09635.
  2-Dehydro-3-deoxy-L-fuconate <=> L-Fuconate. L-Fuconate <=> 2-Dehydro-3-deoxy-L-fuconate + H2O (R03688, EC 4.2.1.68). Catalysed by L-fuconate dehydratase: Daura_25865, Daura_30720, Daura_39065.
  Phylloquinone <=> Phylloquinol. Phylloquinone + NADH + H+ <=> Phylloquinol + NAD+ (R03816, EC 1.6.5.2). Catalysed by NAD(P)H dehydrogenase (quinone): wrbA; NAD(P)H dehydrogenase (quinone): Daura_22560, Daura_29460, Daura_36655, Daura_49470, Daura_50480.
  Glutaminyl-tRNA <=> L-Glutamyl-tRNA(Gln). Glutaminyl-tRNA + L-Glutamate + Orthophosphate + ADP <=> L-Glutamyl-tRNA(Gln) + L-Glutamine + ATP + H2O (R03905, EC 6.3.5.7). Catalysed by aspartyl-tRNA(Asn)/glutamyl-tRNA(Gln) amidotransferase subunit A: gatA (Daura_07195), Daura_28595; aspartyl-tRNA(Asn)/glutamyl-tRNA(Gln) amidotransferase subunit B: gatB (Daura_07205); aspartyl-tRNA(Asn)/glutamyl-tRNA(Gln) amidotransferase subunit C: gatC (Daura_07190).
  3'-CMP <=> Cytidine. 3'-CMP + H2O <=> Cytidine + Orthophosphate (R02370, EC 3.1.3.6). Catalysed by 5'/3'-nucleotidase: Daura_08365.
  3-Hydroxyisovaleryl-CoA <=> 3-Methylcrotonyl-CoA. 3-Hydroxyisovaleryl-CoA <=> 3-Methylcrotonyl-CoA + H2O (R04137, EC 4.2.1.17). Catalysed by enoyl-CoA hydratase: Daura_07060; 3-hydroxyacyl-CoA dehydrogenase / enoyl-CoA hydratase / 3-hydroxybutyryl-CoA epimerase: Daura_26530, Daura_27630.
  2-Aminoethylphosphonate <=> Phosphonoacetaldehyde. 2-Aminoethylphosphonate + Pyruvate <=> Phosphonoacetaldehyde + L-Alanine (R04152, EC 2.6.1.37). Catalysed by 2-aminoethylphosphonate-pyruvate transaminase: Daura_24750.
  Globoside <=> alpha-D-Galactosyl-(1->4)-beta-D-galactosyl-(1->4)-beta-D-glucosyl-(1<->1)-ceramide. alpha-D-Galactosyl-(1->4)-beta-D-galactosyl-(1->4)-beta-D-glucosyl-(1<->1)-ceramide + N-Acetyl-D-galactosamine <=> Globoside + H2O (R04184, EC 3.2.1.52). Catalysed by hexosaminidase: Daura_21500, Daura_41485.
  alpha-D-Galactosyl-(1->4)-beta-D-galactosyl-(1->4)-beta-D-glucosyl-(1<->1)-ceramide <=> Lactosylceramide. alpha-D-Galactosyl-(1->4)-beta-D-galactosyl-(1->4)-beta-D-glucosyl-(1<->1)-ceramide + H2O <=> D-Galactose + Lactosylceramide (R03618, EC 3.2.1.22). Catalysed by alpha-galactosidase: Daura_18655, Daura_32165, Daura_37430, Daura_43860.
  (2S,3S)-3-Hydroxy-2-methylbutanoyl-CoA <=> 2-Methylacetoacetyl-CoA. (2S,3S)-3-Hydroxy-2-methylbutanoyl-CoA + NAD+ <=> 2-Methylacetoacetyl-CoA + NADH + H+ (R04203, EC 1.1.1.35). Catalysed by 3-hydroxyacyl-CoA dehydrogenase / enoyl-CoA hydratase / 3-hydroxybutyryl-CoA epimerase: Daura_26530, Daura_27630.
  (2S,3S)-3-Hydroxy-2-methylbutanoyl-CoA <=> 2-Methylbut-2-enoyl-CoA. (2S,3S)-3-Hydroxy-2-methylbutanoyl-CoA <=> 2-Methylbut-2-enoyl-CoA + H2O (R04204, EC 4.2.1.17). Catalysed by enoyl-CoA hydratase: Daura_07060; 3-hydroxyacyl-CoA dehydrogenase / enoyl-CoA hydratase / 3-hydroxybutyryl-CoA epimerase: Daura_26530, Daura_27630.
  2-Methylbut-2-enoyl-CoA <=> (S)-2-Methylbutanoyl-CoA. (S)-2-Methylbutanoyl-CoA + Acceptor <=> 2-Methylbut-2-enoyl-CoA + Reduced acceptor (R03172, EC 1.3.8.5, 1.3.8.7). Catalysed by acyl-CoA dehydrogenase: Daura_02620, Daura_08970, Daura_38410, Daura_38420; short-chain 2-methylacyl-CoA dehydrogenase: Daura_00190.
  O-1-Alk-1-enyl-2-acyl-sn-glycero-3-phosphoethanolamine <=> 1-Alkenyl-2-acylglycerol. O-1-Alk-1-enyl-2-acyl-sn-glycero-3-phosphoethanolamine + H2O <=> 1-Alkenyl-2-acylglycerol + Ethanolamine phosphate (R07381, EC 3.1.4.3). Catalysed by phospholipase C: Daura_17380.
  N-Acetyl-D-galactosaminyl-(N-acetylneuraminyl)-D-galactosyl-D-glucosylceramide <=> GM3. N-Acetyl-D-galactosaminyl-(N-acetylneuraminyl)-D-galactosyl-D-glucosylceramide + H2O <=> GM3 + N-Acetyl-D-galactosamine (R04586, EC 3.2.1.52). Catalysed by hexosaminidase: Daura_21500, Daura_41485.
  3-(3-Hydroxyphenyl)propanoic acid <=> 3-(2,3-Dihydroxyphenyl)propanoate. 3-(3-Hydroxyphenyl)propanoic acid + Oxygen + NADH + H+ <=> 3-(2,3-Dihydroxyphenyl)propanoate + H2O + NAD+ (R06786, EC 1.14.13.127). Catalysed by 3-(3-hydroxy-phenyl)propionate hydroxylase: Daura_12150, Daura_17805.
  Phenylpropanoate <=> cis-3-(Carboxy-ethyl)-3,5-cyclo-hexadiene-1,2-diol. Phenylpropanoate + Oxygen + NADH + H+ <=> cis-3-(Carboxy-ethyl)-3,5-cyclo-hexadiene-1,2-diol + NAD+ (R06782, EC 1.14.12.19). Catalysed by 3-phenylpropionate/trans-cinnamate dioxygenase ferredoxin reductase component: Daura_44520; 3-phenylpropionate/trans-cinnamate dioxygenase ferredoxin component: Daura_09625.
  5-Hydroxyindoleacetaldehyde <=> 5-Hydroxyindoleacetate. 5-Hydroxyindoleacetaldehyde + NAD+ + H2O <=> 5-Hydroxyindoleacetate + H+ + NADH (R04903, EC 1.2.1.3). Catalysed by aldehyde dehydrogenase (NAD+): Daura_04455, Daura_41415.
  5-Hydroxykynurenamine <=> 5-Hydroxykynurenine. 5-Hydroxykynurenamine + CO2 <=> 5-Hydroxykynurenine (R04909, EC 4.1.1.28). Catalysed by aromatic-L-amino-acid/L-tryptophan decarboxylase: Daura_29260.
  Se-Methyl-L-selenocysteine <=> Methaneselenol. Se-Methyl-L-selenocysteine + H2O <=> Pyruvate + Ammonia + Methaneselenol (R09366, EC 4.4.1.1). Catalysed by cystathionine gamma-lyase: Daura_07525, Daura_32545.
  L-Selenocysteine <=> L-Selenocystathionine. O-Phosphorylhomoserine + L-Selenocysteine <=> L-Selenocystathionine + Orthophosphate (R04944, EC 2.5.1.48). Catalysed by cystathionine gamma-synthase: Daura_47265.
  L-Selenocystathionine <=> Selenohomocysteine. L-Selenocystathionine + H2O <=> Selenohomocysteine + Ammonia + Pyruvate (R04941, EC 4.4.1.13). Catalysed by cysteine-S-conjugate beta-lyase: Daura_39160.
  Selenohomocysteine <=> L-Selenomethionine. Selenohomocysteine + 5-Methyltetrahydropteroyltri-L-glutamate <=> L-Selenomethionine + Tetrahydropteroyltri-L-glutamate (R09365, EC 2.1.1.13, 2.1.1.14). Catalysed by 5-methyltetrahydrofolate--homocysteine methyltransferase: metH; 5-methyltetrahydropteroyltriglutamate--homocysteine methyltransferase: metE.
  L-Selenomethionine <=> Methaneselenol. L-Selenomethionine + H2O <=> Methaneselenol + Ammonia + 2-Oxobutanoate (R04770, EC 4.4.1.1). Catalysed by cystathionine gamma-lyase: Daura_07525, Daura_32545.
  L-Selenomethionine <=> Selenomethionyl-tRNA(Met). ATP + L-Selenomethionine + tRNA(Met) <=> AMP + Diphosphate + Selenomethionyl-tRNA(Met) (R04773, EC 6.1.1.10). Catalysed by methionyl-tRNA synthetase: Daura_04190, Daura_42340.
  L-Selenocysteine <=> L-Selenocystathionine. O-Succinyl-L-homoserine + L-Selenocysteine <=> L-Selenocystathionine + Succinate (R04946, EC 2.5.1.48). Catalysed by cystathionine gamma-synthase: Daura_47265.
  GA2 <=> Lactosylceramide. GA2 + H2O <=> Lactosylceramide + N-Acetyl-D-galactosamine (R03492, EC 3.2.1.52). Catalysed by hexosaminidase: Daura_21500, Daura_41485.
  Guanosine 3'-phosphate <=> Guanosine. Guanosine 3'-phosphate + H2O <=> Guanosine + Orthophosphate (R02148, EC 3.1.3.6). Catalysed by 5'/3'-nucleotidase: Daura_08365.
  trans-3-Chloroacrylic acid <=> trans-3-Chloroallyl aldehyde. trans-3-Chloroallyl aldehyde + H2O <=> trans-3-Chloroacrylic acid + 2 H+ (R05237, EC 1.2.1.3). Catalysed by aldehyde dehydrogenase (NAD+): Daura_04455, Daura_41415.
  trans-3-Chloroallyl aldehyde <=> trans-3-Chloro-2-propene-1-ol. trans-3-Chloro-2-propene-1-ol + NAD+ <=> trans-3-Chloroallyl aldehyde + NADH + H+ (R05233, EC 1.1.1.1). Catalysed by S-(hydroxymethyl)glutathione dehydrogenase / alcohol dehydrogenase: Daura_41420; acetaldehyde dehydrogenase / alcohol dehydrogenase: adhE; alcohol dehydrogenase, propanol-preferring: Daura_18040, Daura_29545.
  cis-3-Chloroacrylic acid <=> cis-3-Chloroallyl aldehyde. cis-3-Chloroallyl aldehyde + H2O <=> cis-3-Chloroacrylic acid + 2 H+ (R05238, EC 1.2.1.3). Catalysed by aldehyde dehydrogenase (NAD+): Daura_04455, Daura_41415.
  cis-3-Chloroallyl aldehyde <=> cis-3-Chloro-2-propene-1-ol. cis-3-Chloro-2-propene-1-ol + NAD+ <=> cis-3-Chloroallyl aldehyde + NADH + H+ (R05234, EC 1.1.1.1). Catalysed by S-(hydroxymethyl)glutathione dehydrogenase / alcohol dehydrogenase: Daura_41420; acetaldehyde dehydrogenase / alcohol dehydrogenase: adhE; alcohol dehydrogenase, propanol-preferring: Daura_18040, Daura_29545.
  Chloroacetic acid <=> Chloroacetaldehyde. Chloroacetaldehyde + NAD+ + H2O <=> Chloroacetic acid + NADH + H+ (R05286, EC 1.2.1.3). Catalysed by aldehyde dehydrogenase (NAD+): Daura_04455, Daura_41415.
  Chloroacetic acid <=> Glycolate. Chloroacetic acid + H2O <=> Glycolate + Hydrochloric acid (R05287, EC 3.8.1.3). Catalysed by haloacetate dehalogenase: Daura_43705, Daura_50395.
  Adipate semialdehyde <=> Adipate. Adipate semialdehyde + NADP+ + H2O <=> Adipate + NADPH + H+ (R05099, EC 1.2.1.4). Catalysed by NADP-dependent aldehyde dehydrogenase: Daura_21340.
  cis-2-Chloro-4-carboxymethylenebut-2-en-1,4-olide <=> 2-Chloromaleylacetate. cis-2-Chloro-4-carboxymethylenebut-2-en-1,4-olide + H2O <=> 2-Chloromaleylacetate (R05511, EC 3.1.1.45). Catalysed by carboxymethylenebutenolidase: Daura_13735, Daura_17715, Daura_41745.
  Biuret <=> Urea-1-carboxylate. Biuret + H2O <=> Urea-1-carboxylate + Ammonia (R05563, EC 3.5.1.84). Catalysed by biuret amidohydrolase: Daura_11145.
  Cobalt-precorrin 3 <=> Cobalt-precorrin 4. Cobalt-precorrin 3 + S-Adenosyl-L-methionine <=> Cobalt-precorrin 4 + S-Adenosyl-L-homocysteine (R05809, EC 2.1.1.131). Catalysed by precorrin-2 C20-methyltransferase / precorrin-3B C17-methyltransferase: Daura_12580.
  L-Allothreonine <=> Glycine. L-Allothreonine <=> Glycine + Acetaldehyde (R06171, EC 4.1.2.48). Catalysed by threonine aldolase: Daura_42895.
  (R,R)-Tartaric acid <=> 2-Hydroxy-3-oxosuccinate. (R,R)-Tartaric acid + NAD+ <=> 2-Hydroxy-3-oxosuccinate + NADH + H+ (R06180, EC 1.1.1.93). Catalysed by tartrate dehydrogenase/decarboxylase / D-malate dehydrogenase: Daura_19635.
  4-Fluoromuconolactone <=> 2-Maleylacetate. 4-Fluoromuconolactone + H2O <=> 2-Maleylacetate + Hydrofluoric acid (R08121, EC 3.1.1.45). Catalysed by carboxymethylenebutenolidase: Daura_13735, Daura_17715, Daura_41745.
  7,9,12-Decaketide intermediate 4 <=> 7,9,12-Decaketide intermediate 5. 7,9,12-Decaketide intermediate 4 + NADPH + H+ <=> 7,9,12-Decaketide intermediate 5 + NADP+ (R09264, EC 1.1.1.-). Catalysed by ketoreductase: fabG.
  7,9,12-Decaketide intermediate 6 <=> 12-Deoxyaklanonic acid (R09326). Catalysed by cyclase: Daura_37900.
  Linamarin <=> Acetone cyanohydrin. Linamarin + H2O <=> Acetone cyanohydrin + beta-D-Glucose (R10040, EC 3.2.1.21). Catalysed by beta-glucosidase: Daura_16335, Daura_17450, Daura_19210, Daura_27875, Daura_31865, Daura_38960; beta-glucosidase: Daura_08940, Daura_10145, Daura_15155, Daura_15845, Daura_33630, Daura_42255, Daura_43685.
  Biotin sulfoxide <=> Biotin. Biotin sulfoxide + NADPH + H+ <=> Biotin + NADP+ + H2O (R10127, EC 1.-.-.-). Catalysed by biotin/methionine sulfoxide reductase: Daura_11675.
  (S)-2-Aminobutanoate <=> 2-Oxobutanoate. (S)-2-Aminobutanoate + 2-Oxoglutarate <=> 2-Oxobutanoate + L-Glutamate (R10991, EC 2.6.1.42). Catalysed by branched-chain amino acid aminotransferase: Daura_07290, Daura_44745, Daura_48950.
  (S)-2-Aminobutanoate <=> gamma-L-Glutamyl-L-2-aminobutyrate. ATP + L-Glutamate + (S)-2-Aminobutanoate <=> ADP + Orthophosphate + gamma-L-Glutamyl-L-2-aminobutyrate (R10993, EC 6.3.2.2). Catalysed by glutamate---cysteine ligase: Daura_33830, egtA.
  UDP-N-acetyl-alpha-D-muramoyl-L-alanyl-L-glutamate <=> UDP-N-acetylmuramoyl-L-alanyl-D-glutamate. ATP + UDP-N-acetyl-alpha-D-muramoyl-L-alanyl-L-glutamate + H2O <=> AMP + Diphosphate + UDP-N-acetylmuramoyl-L-alanyl-D-glutamate (R12271, EC 5.1.1.23). Catalysed by UDP-N-acetyl-alpha-D-muramoyl-L-alanyl-L-glutamate epimerase: Daura_11035.
  Bilirubin <=> Biliverdin. Bilirubin + Oxidised coenzyme F420-(gamma-Glu)n <=> Biliverdin + Reduced coenzyme F420-(gamma-Glu)n (R12481, EC 1.3.98.-). Catalysed by F420H(2)-dependent biliverdin reductase: Daura_26085.
  Daidzin <=> Daidzein. Daidzin + H2O <=> Daidzein + beta-D-Glucose (R13051, EC 3.2.1.21). Catalysed by beta-glucosidase: Daura_16335, Daura_17450, Daura_19210, Daura_27875, Daura_31865, Daura_38960; beta-glucosidase: Daura_08940, Daura_10145, Daura_15155, Daura_15845, Daura_33630, Daura_42255, Daura_43685.
  Triuret <=> 1-Carboxybiuret. Triuret + H2O <=> 1-Carboxybiuret + Ammonia (R13636, EC 3.5.2.-). Catalysed by triuret hydrolase: Daura_11140.
  Acyl-[acyl-carrier protein] + Malonyl-[acyl-carrier protein] <=> 3-Oxoacyl-[acyl-carrier protein] + CO2 + Acyl-carrier protein (R02768, EC 2.3.1.179). Catalysed by 3-oxoacyl-[acyl-carrier-protein] synthase II: Daura_12950, Daura_12960, fabF.

Other genes on the map
  Daura_04255: acyl-CoA desaturase [K00507; EC 1.14.19.1]
  Daura_31605: acyl-CoA desaturase [K00507; EC 1.14.19.1]
  atpB (Daura_06700): F0F1 ATP synthase subunit [K02108]
  atpE (Daura_06705): ATP synthase F0 subunit [K02110]
  atpA (Daura_06720): F0F1 ATP synthase subunit alpha [K02111; EC 7.1.2.2, 7.2.2.1]
  atpD (Daura_06730): F0F1 ATP synthase subunit beta [K02112; EC 7.1.2.2, 7.2.2.1]
  Daura_06715: F0F1 ATP synthase subunit delta [K02113]
  Daura_06740: F0F1 ATP synthase subunit epsilon [K02114]
  Daura_06725: F0F1 ATP synthase subunit gamma [K02115]
  ctaD (Daura_18690): cytochrome c oxidase subunit I [K02274; EC 7.1.1.9]
  ctaD (Daura_22270): cytochrome c oxidase subunit I [K02274; EC 7.1.1.9]
  ctaD (Daura_46270): cytochrome c oxidase subunit I [K02274; EC 7.1.1.9]
  coxB (Daura_22265): cytochrome c oxidase subunit II [K02275; EC 7.1.1.9]
  coxB (Daura_43215): cytochrome c oxidase subunit II [K02275; EC 7.1.1.9]
  Daura_43175: heme-copper oxidase subunit III [K02276; EC 7.1.1.9]
  Daura_05925: FAD-dependent oxidoreductase [K03885; EC 1.6.5.9]
  Daura_11945: NAD(P)/FAD-dependent oxidoreductase [K03885; EC 1.6.5.9]
  Daura_21895: NAD(P)/FAD-dependent oxidoreductase [K03885; EC 1.6.5.9]
  Daura_30670: FAD-dependent oxidoreductase [K03885; EC 1.6.5.9]
  Daura_47395: NAD(P)/FAD-dependent oxidoreductase [K03885; EC 1.6.5.9]
  Daura_50110: NAD(P)/FAD-dependent oxidoreductase [K03885; EC 1.6.5.9]
  Daura_43170: c-type cytochrome [K03889; EC 7.1.1.8]
  Daura_43165: ubiquinol-cytochrome c reductase iron-sulfur subunit [K03890; EC 7.1.1.8]
  Daura_22305: ubiquinol-cytochrome c reductase cytochrome b subunit [K03891; EC 7.1.1.8]
  Daura_43160: ubiquinol-cytochrome c reductase cytochrome b subunit [K03891; EC 7.1.1.8]
  Daura_00310: penicillin-binding protein 2 [K05364]
  Daura_16730: D-alanyl-D-alanine carboxypeptidase [K07258; EC 3.4.16.4]
  dacB (Daura_02690): D-alanyl-D-alanine carboxypeptidase/D-alanyl-D-alanine-endopeptidase [K07259; EC 3.4.16.4, 3.4.21.-]
  Daura_15610: ThuA domain-containing protein [K08738]
  Daura_34435: lysine N(6)-hydroxylase/L-ornithine N(5)-oxygenase family protein [K10531; EC 1.14.13.195, 1.14.13.196]
  Daura_01110: hypothetical protein [K19200]
  Daura_37835: flavin reductase family protein [K21297; EC 1.5.1.36]
  Daura_39480: acyl-CoA desaturase [K22769; EC 1.14.19.-]
  Daura_39475: ferredoxin reductase [K22770]
  Daura_21900: glucose 1-dehydrogenase [K22969; EC 1.1.1.47]
  Daura_43210: cytochrome c oxidase subunit 4 [K27109; EC 7.1.1.9]

This pathway is Metabolic pathways - Dactylosporangium aurantiacum.
KEGG pathway daur01100

Modules complete in this genome
  Valine/isoleucine biosynthesis, pyruvate => valine / 2-oxobutanoate => isoleucine (M00019)
  GABA (gamma-Aminobutyrate) shunt (M00027)
  C10-C20 isoprenoid biosynthesis, bacteria (M00364)
  C10-C20 isoprenoid biosynthesis, archaea (M00365)
  Histidine biosynthesis, PRPP => histidine (M00026)
  Ornithine biosynthesis, glutamate => ornithine (M00028)
  De novo purine biosynthesis, PRPP + glutamine => IMP (M00048)
  Adenine ribonucleotide biosynthesis, IMP => ADP,ATP (M00049)
  Pyrimidine ribonucleotide biosynthesis, UMP => UDP/UTP,CDP/CTP (M00052)
  Polyamine biosynthesis, arginine => ornithine => putrescine (M00134)
  beta-Oxidation, acyl-CoA synthesis (M00086)
  Polyamine biosynthesis, arginine => agmatine => putrescine => spermidine (M00133)
  Glucuronate degradation, glucuronate => pyruvate + glyceraldehyde-3P (M00061)
  Cysteine biosynthesis, homocysteine + serine => cysteine (M00338)
  NADH:quinone oxidoreductase, prokaryotes (M00144)
  Citrate cycle, first carbon oxidation, oxaloacetate => 2-oxoglutarate (M00010)
  Citrate cycle, second carbon oxidation, 2-oxoglutarate => oxaloacetate (M00011)
  Glycolysis, core module involving three-carbon compounds (M00002)
  Gluconeogenesis, oxaloacetate => fructose-6P (M00003)
  Pentose phosphate pathway (Pentose phosphate cycle) (M00004)
  PRPP biosynthesis, ribose-5P => PRPP (M00005)
  Pentose phosphate pathway, oxidative phase, glucose-6P => ribulose-5P (M00006)
  Glycolysis (Embden-Meyerhof pathway), glucose => pyruvate (M00001)
  NAD biosynthesis, aspartate => quinolinate => NAD (M00115)
  Pantothenate biosynthesis, valine/L-aspartate => pantothenate (M00119)
  Pentose phosphate pathway, non-oxidative phase, fructose-6P => ribose-5P (M00007)
  Citrate cycle (TCA cycle, Krebs cycle) (M00009)
  Proline biosynthesis, glutamate => proline (M00015)
  Lysine biosynthesis, succinyl-DAP pathway, aspartate => lysine (M00016)
  Methionine biosynthesis, aspartate => homoserine => methionine (M00017)
  Threonine biosynthesis, aspartate => homoserine => threonine (M00018)
  Coenzyme A biosynthesis, pantothenate => CoA (M00120)
  Heme biosynthesis, plants and bacteria, glutamate => heme (M00121)
  Biotin biosynthesis, pimeloyl-ACP/CoA => biotin (M00123)
  C5 isoprenoid biosynthesis, non-mevalonate pathway (M00096)
  Lycopene biosynthesis, geranylgeranyl-PP => lycopene (M00097)
  Type II polyketide backbone biosynthesis, acyl-CoA + malonyl-CoA => polyketide (M00778)
  Purine degradation, xanthine => urea (M00546)
  Cytochrome bc1 complex respiratory unit (M00151)
  Cytochrome c oxidase, prokaryotes (M00155)
  UDP-Glc biosynthesis, Glc => UDP-Glc (M00549)
  Glycine cleavage system (M00621)
  Galactose degradation, Leloir pathway, galactose => alpha-D-glucose-1P (M00632)
  UDP-Gal biosynthesis, Gal => UDP-Gal (M00554)
  Dissimilatory nitrate reduction, nitrate => ammonia (M00530)
  Isoleucine biosynthesis, threonine => 2-oxobutanoate => isoleucine (M00570)
  F-type ATPase, prokaryotes and chloroplasts (M00157)
  Phosphate acetyltransferase-acetate kinase pathway, acetyl-CoA => acetate (M00579)
  Leucine biosynthesis, 2-oxoisovalerate => 2-oxoisocaproate (M00432)
  CAM (Crassulacean acid metabolism), dark (M00168)
  Pyruvate oxidation, pyruvate => acetyl-CoA (M00307)
  beta-Oxidation (M00087)
  Phosphatidylcholine (PC) biosynthesis, PE => PC (M00091)
  Arginine biosynthesis, ornithine => arginine (M00844)
  Siroheme biosynthesis, glutamyl-tRNA => siroheme (M00846)
  dTDP-L-Rha biosynthesis, Glc-1P => dTDP-L-Rha (M00793)
  Glycogen biosynthesis, glucose-1P => glycogen/starch (M00854)
  Lipoic acid biosynthesis, plants and bacteria, octanoyl-ACP => dihydrolipoyl-E2/H (M00881)
  Proline degradation, proline => glutamate (M00970)
  Proline metabolism (M00972)
  Heme biosynthesis, bacteria, glutamyl-tRNA => coproporphyrin III => heme (M00926)
  UDP-GlcNAc biosynthesis, prokaryotes, Fru-6P => UDP-GlcNAc (M00909)
  Adenine ribonucleotide degradation, AMP => Urate (M00958)
  Pyridoxal phosphate biosynthesis, R5P + glyceraldehyde-3P + glutamine => pyridoxal-P (M00916)
  UDP-MurNAc biosynthesis, Fru-6P => UDP-MurNAc (M00995)
  Ornithine-ammonia cycle (M00978)
  UDP-ManNAcA biosynthesis, UDP-GlcNAc => UDP-ManNAcA (M01014)
  GDP-Man biosynthesis, Fru-6P => GDP-Man (M01000)
  GDP-D-Rha biosynthesis, GDP-Man => GDP-D-Rha (M01018)
